Cardiolipin Biosynthesis CL(i-12:0/a-13:0/15:0/i-19:0) (SMP0350466)

Organism: Homo sapiens
Category: Metabolite Pathway / Metabolic

Description
Cardiolipin (CL) is an important component of the inner mitochondrial membrane where it constitutes about 20% of the total lipid composition. It is essential for the optimal function of numerous enzymes that are involved in mitochondrial energy metabolism (Wikipedia). Cardiolipin biosynthesis occurs mainly in the mitochondria, but there also exists an alternative synthesis route for CDP-diacylglycerol that takes place in the endoplasmic reticulum. This second route may supplement this pathway. All membrane-localized enzymes are coloured dark green in the image. First, dihydroxyacetone phosphate (or glycerone phosphate) from glycolysis is used by the cytosolic enzyme glycerol-3-phosphate dehydrogenase [NAD(+)] to synthesize sn-glycerol 3-phosphate. Second, the mitochondrial outer membrane enzyme glycerol-3-phosphate acyltransferase esterifies an acyl-group to the sn-1 position of sn-glycerol 3-phosphate to form 1-acyl-sn-glycerol 3-phosphate (lysophosphatidic acid or LPA). Third, the enzyme 1-acyl-sn-glycerol-3-phosphate acyltransferase converts LPA into phosphatidic acid (PA or 1,2-diacyl-sn-glycerol 3-phosphate) by esterifying an acyl-group to the sn-2 position of the glycerol backbone. PA is then transferred to the inner mitochondrial membrane to continue cardiolipin synthesis. Fourth, magnesium-dependent phosphatidate cytidylyltransferase catalyzes the conversion of PA into CDP-diacylglycerol. Fifth, CDP-diacylglycerol--glycerol-3-phosphate 3-phosphatidyltransferase synthesizes phosphatidylglycerophosphate (PGP). Sixth, phosphatidylglycerophosphatase and protein-tyrosine phosphatase dephosphorylates PGP to form phosphatidylglycerol (PG). Last, cardiolipin synthase catalyzes the synthesis of cardiolipin by transferring a phosphatidyl group from a second CDP-diacylglycerol to PG. It requires a divalent metal cation cofactor.

Reactions among these elements
1. Dihydroxyacetone phosphate + NADH => Glycerol 3-phosphate + NAD; enzyme: Glycerol-3-phosphate dehydrogenase [NAD(+)], cytoplasmic (GPD1)
2. Isododecanoyl-CoA + Glycerol 3-phosphate => Coenzyme A + LysoPA(i-12:0/0:0); enzyme: Glycerol-3-phosphate acyltransferase (GPAM)
3. LysoPA(i-12:0/0:0) + Anteisotridecanoyl-CoA => PA(i-12:0/a-13:0) + Coenzyme A; enzyme: 1-Acyl-sn-glycerol-3-phosphate acyltransferase epsilon (AGPAT5)
4. Cytidine triphosphate + PA(i-12:0/a-13:0) => Pyrophosphate + CDP-DG(i-12:0/a-13:0); enzyme: Phosphatidate cytidylyltransferase 2 (CDS2)
5. CDP-DG(i-12:0/a-13:0) + Glycerol 3-phosphate => PGP(i-12:0/a-13:0) + Cytidine monophosphate; enzyme: CDP-diacylglycerol--glycerol-3-phosphate 3-phosphatidyltransferase, mitochondrial (PGS1)

Proteins
Glycerol-3-phosphate dehydrogenase [NAD(+)], cytoplasmic (GPD1, P21695); 1-Acyl-sn-glycerol-3-phosphate acyltransferase epsilon (AGPAT5, Q9NUQ2); Phosphatidate cytidylyltransferase 2 (CDS2, O95674); CDP-diacylglycerol--glycerol-3-phosphate 3-phosphatidyltransferase, mitochondrial (PGS1, Q32NB8); Phosphatidylglycerophosphatase and protein-tyrosine phosphatase 1 (PTPMT1, Q8WUK0); Cardiolipin synthase (CRLS1, Q9UJA2); Glycerol-3-phosphate acyltransferase

Genes in the diagram
GPAM

Metabolites
Anteisotridecanoyl-CoA; CDP-DG(i-12:0/a-13:0); Coenzyme A; Cytidine monophosphate; Cytidine triphosphate; Dihydroxyacetone phosphate; Glycerol 3-phosphate; Hydrogen Ion; Isododecanoyl-CoA; LysoPA(i-12:0/0:0); NAD; NADH; PA(i-12:0/a-13:0); PG(16:0/16:0); PGP(i-12:0/a-13:0); Phosphate; Pyrophosphate; Water

References
PMID 16678169, PMID 21173190, PMID 22409430, PMID 18238778, PMID 16460752, PMID 24549054, PMID 7772607, PMID 14702039, PMID 17974005